Starch and sucrose metabolism in Methylobacterium populi BJ001
Subsystem of AGORA 1.03 Methylobacterium populi BJ001, a genome-scale metabolic model of Methylobacterium populi BJ001. It holds 13 reactions and 10 genes.

reaction | equation | compartment | EC | gene rule | PMID
BGLA: 1,4-beta-D-Glucan glucohydrolase | cellobiose + H2O => 2 D-glucose | cytosol | 3.2.1.21, 3.2.1.74 | g.1485.peg.1959 | -
MADGBG: beta-glucosidase (methyl-alpha-D-glucoside) | H2O + alpha-Methyl-D-glucoside <=> D-glucose + methanol | cytosol | - | g.1485.peg.1959 | -
MBDGBG: beta-glucosidase | H2O + beta-Methylglucoside <=> D-glucose + methanol | cytosol | - | g.1485.peg.1959 | -
MLTP4: Maltose phosphorylase | Maltose + phosphate <=> beta D-Glucose 1-phosphate + D-glucose | cytosol | - | g.1485.peg.4019 and g.1485.peg.4019 | -
TREGLUDR2: alpha,alpha-Trehalose:orthophosphate beta-D-glucosyltransferase | phosphate + Trehalose <=> beta D-Glucose 1-phosphate + D-glucose | cytosol | - | g.1485.peg.4019 and g.1485.peg.4019 | -
BGLAr: 1,4-beta-D-Glucan glucohydrolase, reversible | cellobiose + H2O <=> 2 beta D-glucose | cytosol | - | g.1485.peg.1959 | -
GLCS1: glycogen synthase (ADPGlc) | ADP alpha-D-glucoside(2-) => ADP + Glycogen + H+ | cytosol | 2.4.1.21 | g.1485.peg.1516 | -
GLCP: glycogen phosphorylase | Glycogen + phosphate => D-Glucose 1-phosphate | cytosol | - | g.1485.peg.1236 | -
G1PCT: Glucose-1-phosphate cytidylyltransferase (EC 2.7.7.33) | CTP + D-Glucose 1-phosphate + H+ <=> CDPglucose + Diphosphate | cytosol | - | g.1485.peg.5167 | -
TRE6PS: alpha,alpha-trehalose-phosphate synthase (UDP-forming) | D-Glucose 6-phosphate + UDPglucose => H+ + alpha,alpha-Trehalose 6-phosphate + UDP | cytosol | 2.4.1.15 | g.1485.peg.723 | -
TRE6PP: trehalose-phosphatase | H2O + alpha,alpha-Trehalose 6-phosphate => phosphate + Trehalose | cytosol | 3.1.3.12 | g.1485.peg.4476 | -
MTI: maltose trehalose isomerase | Trehalose <=> Maltose | cytosol | 5.4.99.16 | g.1485.peg.2370 or g.1485.peg.1217 | -
MALT: Alpha-Glucosidase | H2O + Maltose => 2 D-glucose | cytosol | 3.2.1.20 | g.1485.peg.1378 | -